2-Oxocarboxylic acid metabolism - Companilactobacillus allii
KEGG pathway lalw01210
Organism: Companilactobacillus allii (Prokaryotes > Bacteria > Bacilli > Companilactobacillus)
Genes are placed on KEGG's reference pathway by orthology. The organism may not use every step.
Only part of this genome's gene assignments is listed here.
Class: Pathway map

2-Oxocarboxylic acids, also called 2-oxo acids and alpha-keto acids, are the most elementary set of metabolites that includes pyruvate (2-oxopropanoate), 2-oxobutanoate, oxaloacetate (2-oxosuccinate) and 2-oxoglutarate. This diagram illustrates the architecture of chain extension and modification reaction modules for 2-oxocarboxylic acids. The chain extension module RM001 is a tricarboxylic pathway where acetyl-CoA derived carbon is used to extend the chain length by one. The chain modification modules RM002 (including RM032) and RM033, together with a reductive amination step (RC00006 or RC00036), generate basic and branched-chain amino acids, respectively. The modification module RM030 is used in the biosynthesis of glucosinolates, a class of plant secondary metabolites, for conversion to oxime followed by addition of thio-glucose moiety. Furthermore, the chain extension from 2-oxoadipate to 2-oxosuberate is followed by coenzyme B biosynthesis in methonogenic archaea.

## Leucine biosynthesis, 2-oxoisovalerate => 2-oxoisocaproate (module M00432, complete in this genome)
1) 3-Methyl-2-oxobutanoic acid + Acetyl-CoA => alpha-Isopropylmalate. Reaction R01213.
2) alpha-Isopropylmalate => (2R,3S)-3-Isopropylmalate. alpha-Isopropylmalate <=> 2-Isopropylmaleate + H2O (R03968, EC 4.2.1.33). Catalysed by 3-isopropylmalate/(R)-2-methylmalate dehydratase small subunit: BTM29_01365. Then: (2R,3S)-3-Isopropylmalate <=> 2-Isopropylmaleate + H2O (R04001, EC 4.2.1.33). Catalysed by 3-isopropylmalate/(R)-2-methylmalate dehydratase small subunit: BTM29_01365.
3) (2R,3S)-3-Isopropylmalate => 4-Methyl-2-oxopentanoate. Reaction R04426 then R01652.

## Further reactions
N-Acetyl-L-glutamate => N-Acetyl-L-glutamate 5-phosphate. ATP + N-Acetyl-L-glutamate <=> ADP + N-Acetyl-L-glutamate 5-phosphate (R02649, EC 2.7.2.8). Catalysed by acetylglutamate kinase: BTM29_02340.
N-Acetyl-L-glutamate 5-semialdehyde => N-Acetylornithine. N-Acetylornithine + 2-Oxoglutarate <=> N-Acetyl-L-glutamate 5-semialdehyde + L-Glutamate (R02283, EC 2.6.1.11). Catalysed by acetylornithine/N-succinyldiaminopimelate aminotransferase: argD (BTM29_02345).
(R)-2-Methylmalate => 2-Methylmaleate. (R)-2-Methylmalate <=> 2-Methylmaleate + H2O (R03896, EC 4.2.1.35). Catalysed by 3-isopropylmalate/(R)-2-methylmalate dehydratase small subunit: BTM29_01365.
2-Methylmaleate => D-erythro-3-Methylmalate. 2-Methylmaleate + H2O <=> D-erythro-3-Methylmalate (R03898, EC 4.2.1.35). Catalysed by 3-isopropylmalate/(R)-2-methylmalate dehydratase small subunit: BTM29_01365.
Pyruvate => Acetyl-CoA. Pyruvate + CoA + NAD+ <=> Acetyl-CoA + CO2 + NADH + H+ (R00209, EC 1.2.1.104). Catalysed by pyruvate dehydrogenase E1 component subunit alpha: BTM29_10915.
alpha-Isopropylmalate => (2R,3S)-3-Isopropylmalate. (2R,3S)-3-Isopropylmalate <=> alpha-Isopropylmalate (R10170, EC 4.2.1.33). Catalysed by 3-isopropylmalate/(R)-2-methylmalate dehydratase small subunit: BTM29_01365.

## Modules complete in this genome
Ornithine biosynthesis, glutamate => ornithine (M00028)
Leucine biosynthesis, 2-oxoisovalerate => 2-oxoisocaproate (M00432)

## Related pathways
Citrate cycle (TCA cycle); Arginine biosynthesis; Alanine, aspartate and glutamate metabolism; Glycine, serine and threonine metabolism; Cysteine and methionine metabolism; Valine, leucine and isoleucine biosynthesis; Lysine biosynthesis; Lysine degradation; Pyruvate metabolism; Propanoate metabolism; Methane metabolism
